AGORA2 Staphylococcus aureus M0719: Vitamin B2 metabolism
Organism: Staphylococcus aureus M0719
14 reactions and 13 genes.

1. 3,4-Dihydroxy-2-butanone-4-phosphate synthase, EC 4.1.99.12
   D-ribulose 5-phosphate(2-) → 3,4-dihydroxy-2-butanone 4-phosphate + Formate + proton  (cytosol)
   Genes: 1158694.3.2453_6.peg
   MetaNetX MNXR26412

2. riboflavin synthase, EC 2.5.1.9
   4-(1-D-Ribitylamino)-5-aminouracil + 3,4-dihydroxy-2-butanone 4-phosphate → 6,7-Dimethyl-8-(1-D-ribityl)lumazine + 2 Water + hydrogenphosphate  (cytosol)
   Genes: 1158694.3.2452_8.peg
   MetaNetX MNXR82301

3. riboflavin synthase, EC 2.5.1.9
   2 6,7-Dimethyl-8-(1-D-ribityl)lumazine → 4-(1-D-Ribitylamino)-5-aminouracil + Riboflavin  (cytosol)
   Genes: 1158694.3.2454_10.peg
   MetaNetX MNXR84099

4. Riboflavin Kinase, EC 2.7.1.26
   ATP + Riboflavin → ADP + FMN + proton  (cytosol)
   Genes: 1158694.3.1917_17_19.peg
   KEGG R00549; MetaNetX MNXR103429

5. FMN Adenylyltransferase, EC 2.7.7.2
   ATP + FMN + proton → Flavin adenine dinucleotide oxidized + Diphosphate  (cytosol)
   Genes: 1158694.3.1917_17_19.peg
   Rhea 17240; KEGG R00161; MetaNetX MNXR95501

6. FMN reductase, EC 1.5.1.29
   FMN + proton + Nicotinamide adenine dinucleotide - reduced → Reduced FMN + Nicotinamide adenine dinucleotide  (cytosol)
   Genes: U3A_RS09095
   MetaNetX MNXR69003

7. diaminohydroxyphosphoribosylaminopryrimidine deaminase (25drapp), EC 3.5.4.26
   2,5-Diamino-6-(ribosylamino)-4-(3H)-pyrimidinone 5-phosphate + Water + proton → 5-Amino-6-(5-phosphoribosylamino)uracil + Ammonium  (cytosol)
   Genes: 1158694.3.2455_2_5.peg

8. 5-amino-6-(5-phosphoribosylamino)uracil reductase, EC 1.1.1.193
   5-Amino-6-(5-phosphoribosylamino)uracil + proton + Nicotinamide adenine dinucleotide phosphate - reduced → 5-Amino-6-(5-phosphoribitylamino)uracil + Nicotinamide adenine dinucleotide phosphate  (cytosol)
   Genes: 1158694.3.2455_2_5.peg
   MetaNetX MNXR745

9. pyrimidine phosphatase, EC 3.1.3.-
   5-Amino-6-(5-phosphoribitylamino)uracil + Water → 4-(1-D-Ribitylamino)-5-aminouracil + hydrogenphosphate  (cytosol)
   Genes: 1158694.3.1558.peg
   MetaNetX MNXR4352

10. Ferroxidase, EC 1.16.3.1
   4 Fe2+ + 4 proton + O2 → 4 Fe3+ + 2 Water  (cytosol)
   Genes: U3A_RS04590
   MetaNetX MNXR2250

11. GTP cyclohydrolase II, EC 3.5.4.25
   GTP + 3 Water → 2,5-Diamino-6-hydroxy-4-(5-phosphoribosylamino)-pyrimidine + Formate + 2 proton + Diphosphate  (cytosol)
   Genes: 1158694.3.2453_6.peg
   MetaNetX MNXR2835

12. diaminohydroxyphosphoribosylaminopyrimidine deaminase, EC 3.5.4.26
   2,5-Diamino-6-hydroxy-4-(5-phosphoribosylamino)-pyrimidine + Water + proton → 5-Amino-6-(5-phosphoribosylamino)uracil + Ammonium  (cytosol)
   Genes: U3A_RS16485 and U3A_RS16485
   MetaNetX MNXR82287

13. GTP diphosphokinase, EC 2.7.6.5
   ATP + GTP → AMP + Guanosine 3-diphosphate 5-triphosphate + proton  (cytosol)
   Genes: U3A_RS15870 or (U3A_RS06380 or U3A_RS12240)
   MetaNetX MNXR69192

14. 5-Nucleotidase (dTMP), EC 3.1.3.35, 3.1.3.5, 3.1.3.89
   Water + NMN → hydrogenphosphate + N-Ribosylnicotinamide  (cytosol)
   Genes: U3A_RS07520
   MetaNetX MNXR15016

Genes: 1158694.3.2455_2_5.peg, 1158694.3.2453_6.peg, U3A_RS16485, U3A_RS04590, 1158694.3.1917_17_19.peg, U3A_RS09095, U3A_RS15870, U3A_RS06380, U3A_RS12240, U3A_RS07520, 1158694.3.1558.peg, 1158694.3.2452_8.peg, 1158694.3.2454_10.peg